Pathway: Degradation of aromatic compounds - Alistipes finegoldii
KEGG pathway afd01220
Organism: Alistipes finegoldii (Prokaryotes > Bacteria > Bacteroidota > Alistipes)
Genes are placed on KEGG's reference pathway by orthology. The organism may not use every step.
Class: Pathway map

[Reactions]
* 2-Carboxy-2,5-dihydro-5-oxofuran-2-acetate => 2-Oxo-2,3-dihydrofuran-5-acetate. 2-Carboxy-2,5-dihydro-5-oxofuran-2-acetate <=> 2-Oxo-2,3-dihydrofuran-5-acetate + CO2 (R03470, EC 4.1.1.44). Catalysed by 4-carboxymuconolactone decarboxylase: Alfi_3236.
* Phenol => 4-Hydroxybenzoate. 4-Hydroxybenzoate <=> Phenol + CO2 (R01238, EC 4.1.1.61). Catalysed by flavin prenyltransferase: Alfi_1664.
